Pathway: 2-Oxocarboxylic acid metabolism - Mesomycoplasma hyorhinis GDL-1
KEGG pathway mhh01210
Organism: Mesomycoplasma hyorhinis GDL-1 (Prokaryotes > Bacteria > Mycoplasmatota > Mesomycoplasma)
The steps and any description are KEGG's general ones. This genome's genes are matched to them by orthology.
Class: Pathway map

2-Oxocarboxylic acids, also called 2-oxo acids and alpha-keto acids, are the most elementary set of metabolites that includes pyruvate (2-oxopropanoate), 2-oxobutanoate, oxaloacetate (2-oxosuccinate) and 2-oxoglutarate. This diagram illustrates the architecture of chain extension and modification reaction modules for 2-oxocarboxylic acids. The chain extension module RM001 is a tricarboxylic pathway where acetyl-CoA derived carbon is used to extend the chain length by one. The chain modification modules RM002 (including RM032) and RM033, together with a reductive amination step (RC00006 or RC00036), generate basic and branched-chain amino acids, respectively. The modification module RM030 is used in the biosynthesis of glucosinolates, a class of plant secondary metabolites, for conversion to oxime followed by addition of thio-glucose moiety. Furthermore, the chain extension from 2-oxoadipate to 2-oxosuberate is followed by coenzyme B biosynthesis in methonogenic archaea.

Reactions
2-Oxoglutarate => Succinyl-CoA. 2-Oxoglutarate + CoA + NAD+ <=> Succinyl-CoA + CO2 + NADH + H+ (R08549, EC 1.2.1.105). Catalysed by dihydrolipoyl dehydrogenase: MYM_0009, pdhD (MYM_0543).
2-Oxoadipate => Glutaryl-CoA. 2-Oxoadipate + CoA + NAD+ <=> Glutaryl-CoA + CO2 + NADH + H+ (R01933, EC 1.2.1.-). Catalysed by dihydrolipoyl dehydrogenase: MYM_0009, pdhD.
Pyruvate => Acetyl-CoA. Pyruvate + CoA + NAD+ <=> Acetyl-CoA + CO2 + NADH + H+ (R00209, EC 1.2.1.104). Catalysed by pyruvate dehydrogenase E1 component subunit alpha: pdhA (MYM_0546); pyruvate dehydrogenase E1 component subunit beta: pdhB (MYM_0545); dihydrolipoyl dehydrogenase: MYM_0009, pdhD; pyruvate dehydrogenase E2 component (dihydrolipoyllysine-residue acetyltransferase): pdhC (MYM_0544).
3-Methyl-2-oxobutanoic acid => 2-Methylpropanoyl-CoA. 3-Methyl-2-oxobutanoic acid + CoA + NAD+ <=> 2-Methylpropanoyl-CoA + CO2 + NADH + H+ (R01210, EC 1.2.1.25). Catalysed by dihydrolipoyl dehydrogenase: MYM_0009, pdhD.
(S)-3-Methyl-2-oxopentanoic acid => (S)-2-Methylbutanoyl-CoA. (S)-3-Methyl-2-oxopentanoic acid + CoA + NAD+ <=> (S)-2-Methylbutanoyl-CoA + CO2 + NADH + H+ (R03171, EC 1.2.1.25). Catalysed by dihydrolipoyl dehydrogenase: MYM_0009, pdhD.
4-Methyl-2-oxopentanoate => 3-Methylbutanoyl-CoA. 4-Methyl-2-oxopentanoate + CoA + NAD+ <=> 3-Methylbutanoyl-CoA + CO2 + NADH + H+ (R01651, EC 1.2.1.25). Catalysed by dihydrolipoyl dehydrogenase: MYM_0009, pdhD.

Modules complete in this genome
Pyruvate oxidation, pyruvate => acetyl-CoA (M00307)
